PHAs Metabolism in an organism or community that the file does not name
Subsystem of SRR9274601.asm1 (Gibbons-Lab/2021_microbiome_course_data), a genome-scale metabolic model of an organism or community that the file does not name. It holds 95 reactions and 3 genes.
The model file names no subsystems; reactions are grouped by the subsystem or pathway that their identifiers have in BiGG, VMH, KEGG or MetaCyc, so a group may be only a fragment of its pathway.

reaction | equation | compartment | EC | gene rule | PMID
3HAACOAT80: 3 Hydroxyacyl ACPCoA Transacylase | (R)-3-Hydroxyoctanoyl-[acyl-carrier protein] + CoA <-> Acyl carrier protein + (R)-Hydroxyoctanoyl-CoA | cytosol | - | - | -
RECOAH3: 3 hydroxyacyl Coa dehydratase   3R  3 hydroxyoctanoyl CoA | (R)-Hydroxyoctanoyl-CoA <-> H2O + Trans-Oct-2-enoyl-CoA | cytosol | - | k141_170_38 | -
RHACOAE80: R hydroxy acyl CoA thioesterase  C80 | (R)-Hydroxyoctanoyl-CoA + H2O -> 3 hydroxyoctanoic acid + CoA + H+ | cytosol | - | - | -
ACSPHAC80: R 3 Hydroxyacid Acyl CoA Synthetase  C80 | 3 hydroxyoctanoic acid + ATP + CoA -> (R)-Hydroxyoctanoyl-CoA + AMP + Diphosphate | cytosol | - | k141_280_20 | -
RHACOAR80: 3R  3 Hydroxyacyl CoANADP oxidoreductase | 3-Oxooctanoyl-CoA + H+ + NADPH <-> (R)-Hydroxyoctanoyl-CoA + NADP+ | cytosol | 1.1.1.36 | k141_284_56 | -
ACSPHAC40: R 3 Hydroxyacid Acyl CoA Synthetase  C40 | ATP + (R)-3-Hydroxybutanoate + CoA -> (R)-3-Hydroxybutyryl-CoA + AMP + Diphosphate | cytosol | - | k141_280_20 | -
RHACOAR100: 3R  3 Hydroxyacyl CoANADP oxidoreductase | 3-Oxodecanoyl-CoA + H+ + NADPH <-> (R)-Hydroxydecanoyl-CoA + NADP+ | cytosol | 1.1.1.36 | k141_284_56 | -
RECOAH4: 3 hydroxyacyl Coa dehydratase   3R  3 hydroxydecanoyl CoA | (R)-Hydroxydecanoyl-CoA <-> Trans-Dec-2-enoyl-CoA + H2O | cytosol | - | k141_170_38 | -
RHACOAE100: R hydroxy acyl CoA thioesterase  C100 | (R)-Hydroxydecanoyl-CoA + H2O -> 3 hydroxydecanoic acid + CoA + H+ | cytosol | - | - | -
ACSPHAC100: R 3 Hydroxyacid Acyl CoA Synthetase  C100 | 3 hydroxydecanoic acid + ATP + CoA -> (R)-Hydroxydecanoyl-CoA + AMP + Diphosphate | cytosol | - | k141_280_20 | -
RHACOAR101: 3R  3 Hydroxyacyl CoANADP oxidoreductase | 3 oxo 4Z decenoyl CoA + H+ + NADPH <-> 3 Hydroxy 4Z decenoyl CoA + NADP+ | cytosol | - | k141_284_56 | -
RECOAH26: 3 hydroxyacyl Coa dehydratase   R  3 hydroxy  4Z  decenyl CoA | 3 Hydroxy 4Z decenoyl CoA <-> 2 trans 4 cis decadienoyl CoA + H2O | cytosol | - | k141_170_38 | -
RHACOAEP101: R hydroxy phenyl acyl CoA thioesterase  C101 | 3 Hydroxy 4Z decenoyl CoA + H2O -> 3 Hydroxy 4Z decenic acid + CoA + H+ | cytosol | - | - | -
ACSPHAC101: R 3 Hydroxyacid Acyl CoA Synthetase  C101 | 3 Hydroxy 4Z decenic acid + ATP + CoA -> 3 Hydroxy 4Z decenoyl CoA + AMP + Diphosphate | cytosol | - | k141_280_20 | -
RHACOAR120: R  Hydroxyacyl CoANADP oxidoreductase | 3-Oxododecanoyl-CoA + H+ + NADPH <-> (R)-3-Hydroxydodecanoyl-CoA + NADP+ | cytosol | - | k141_284_56 | -
RECOAH5: 3 hydroxyacyl Coa dehydratase   3R  3 hydroxydodecanoyl CoA | (R)-3-Hydroxydodecanoyl-CoA <-> Trans-Dodec-2-enoyl-CoA + H2O | cytosol | - | k141_170_38 | -
RHACOAE120: R hydroxy acyl CoA thioesterase  C120 | (R)-3-Hydroxydodecanoyl-CoA + H2O -> 3 Hydroxydodecanoic acid + CoA + H+ | cytosol | - | - | -
ACSPHAC120: R 3 Hydroxyacid Acyl CoA Synthetase  C120 | 3 Hydroxydodecanoic acid + ATP + CoA -> (R)-3-Hydroxydodecanoyl-CoA + AMP + Diphosphate | cytosol | - | k141_280_20 | -
RHACOAR121d5: R  Hydroxyacyl CoANADP oxidoreductase | 3 oxo 5Z dodedecenyl CoA + H+ + NADPH <-> (R)-Hydroxydodecanoyl-5-en-CoA + NADP+ | cytosol | - | k141_284_56 | -
RECOAH22: 3 hydroxyacyl Coa dehydratase   3R  3 hydroxy  5Z  dodedecenyl CoA | (R)-Hydroxydodecanoyl-5-en-CoA <-> Trans cis dodedeca 2 5 dienoyl CoA + H2O | cytosol | - | k141_170_38 | -
RHACOAE121: R hydroxy acyl CoA thioesterase  C121 | (R)-Hydroxydodecanoyl-5-en-CoA + H2O -> 3 Hydroxydodecanoic 5 en acid + CoA + H+ | cytosol | - | - | -
ACSPHAC121: R 3 Hydroxyacid Acyl CoA Synthetase  C121 | 3 Hydroxydodecanoic 5 en acid + ATP + CoA -> (R)-Hydroxydodecanoyl-5-en-CoA + AMP + Diphosphate | cytosol | - | k141_280_20 | -
RHACOAR121d6: R  Hydroxyacyl CoANADP oxidoreductase | 3 oxo 6Z dodedecenyl CoA + H+ + NADPH <-> 3 hydroxy 6Z dodedecenyl CoA + NADP+ | cytosol | - | k141_284_56 | -
RECOAH25: 3 hydroxyacyl Coa dehydratase   R  3 hydroxy  6Z  dodedecenyl CoA | 3 hydroxy 6Z dodedecenyl CoA <-> Trans cis dodedec 2 6 dienoyl CoA + H2O | cytosol | - | k141_170_38 | -
RHACOAE121d6: R hydroxy acyl CoA thioesterase  C121d6 | 3 hydroxy 6Z dodedecenyl CoA + H2O -> 3 Hydroxydodecanoic 6 en acid + CoA + H+ | cytosol | - | - | -
ACSPHAC121d6: R 3 Hydroxyacid Acyl CoA Synthetase  C121d6 | 3 Hydroxydodecanoic 6 en acid + ATP + CoA -> 3 hydroxy 6Z dodedecenyl CoA + AMP + Diphosphate | cytosol | - | k141_280_20 | -
RHACOAR140: 3R  3 Hydroxyacyl CoANADP oxidoreductase | 3-Oxotetradecanoyl-CoA + H+ + NADPH <-> (R)-3-hydroxytetradecanoyl-coa + NADP+ | cytosol | 1.1.1.36 | k141_284_56 | -
RECOAH6: 3 hydroxyacyl Coa dehydratase   3R  3 hydroxytetradecanoyl CoA | (R)-3-hydroxytetradecanoyl-coa <-> H2O + Trans-Tetradec-2-enoyl-CoA | cytosol | - | k141_170_38 | -
RHACOAE140: R hydroxy acyl CoA thioesterase  C140 | (R)-3-hydroxytetradecanoyl-coa + H2O -> 3 Hydroxytetradecanoic acid + CoA + H+ | cytosol | - | - | -
ACSPHAC140: R 3 Hydroxyacid Acyl CoA Synthetase  C140 | 3 Hydroxytetradecanoic acid + ATP + CoA -> (R)-3-hydroxytetradecanoyl-coa + AMP + Diphosphate | cytosol | - | k141_280_20 | -
RHACOAR141d5: R  Hydroxyacyl CoANADP oxidoreductase | 3 oxo 5Z tetradecenyl CoA + H+ + NADPH <-> 3 hydroxy 5Z tetradecenyl CoA + NADP+ | cytosol | - | k141_284_56 | -
RECOAH23: 3 hydroxyacyl Coa dehydratase   3R  3 hydroxy  5Z  tetradecenyl CoA | 3 hydroxy 5Z tetradecenyl CoA <-> H2O + Trans cis tetradeca 2 5 dienoyl CoA | cytosol | - | k141_170_38 | -
RHACOAE141d5: R hydroxy acyl CoA thioesterase  C141 | 3 hydroxy 5Z tetradecenyl CoA + H2O -> 3 hydroxy 5Z tetradecenic acid + CoA + H+ | cytosol | - | - | -
ACSPHAC141d5: R 3 Hydroxyacid Acyl CoA Synthetase  C141 | 3 hydroxy 5Z tetradecenic acid + ATP + CoA -> 3 hydroxy 5Z tetradecenyl CoA + AMP + Diphosphate | cytosol | - | k141_280_20 | -
RHACOAR141d7: R  Hydroxyacyl CoANADP oxidoreductase | 3 oxo 7Z tetradecenyl CoA + H+ + NADPH <-> (R)-3-hydroxy-cis-myristol-7-eoyl-CoA + NADP+ | cytosol | - | k141_284_56 | -
RECOAH21: 3 hydroxyacyl Coa dehydratase   3R  3 hydroxy  7Z  tetradecenyl CoA | (R)-3-hydroxy-cis-myristol-7-eoyl-CoA <-> H2O + Trans cis tetradeca 2 7 dienoyl CoA | cytosol | - | k141_170_38 | -
RHACOAE141: R hydroxy acyl CoA thioesterase  C141 | (R)-3-hydroxy-cis-myristol-7-eoyl-CoA + H2O -> 3 hydroxy cis myristol 7 en + CoA + H+ | cytosol | - | - | -
ACSPHAC141: R 3 Hydroxyacid Acyl CoA Synthetase  C141 | 3 hydroxy cis myristol 7 en + ATP + CoA -> (R)-3-hydroxy-cis-myristol-7-eoyl-CoA + AMP + Diphosphate | cytosol | - | k141_280_20 | -
RHACOAR142: R  Hydroxyacyl CoANADP oxidoreductase | 3 oxo 5Z 8Z tetradec dienyl CoA + H+ + NADPH <-> 3 hydroxy 5Z 8Z tetradecedienyl CoA + NADP+ | cytosol | - | k141_284_56 | -
RECOAH24: 3 hydroxyacyl Coa dehydratase   3R  3 hydroxy 5Z 8Z  tetradecedienyl CoA | 3 hydroxy 5Z 8Z tetradecedienyl CoA <-> H2O + Trans cis cis tetradec 2 5 8 trienoyl CoA | cytosol | - | k141_170_38 | -
RHACOAE142: R hydroxy acyl CoA thioesterase  C142 | 3 hydroxy 5Z 8Z tetradecedienyl CoA + H2O -> 3 hydroxy 5Z 8Z tetradecedienic acid + CoA + H+ | cytosol | - | - | -
ACSPHAC142: R 3 Hydroxyacid Acyl CoA Synthetase  C142 | 3 hydroxy 5Z 8Z tetradecedienic acid + ATP + CoA -> 3 hydroxy 5Z 8Z tetradecedienyl CoA + AMP + Diphosphate | cytosol | - | k141_280_20 | -
RHACOAR60: 3R  3 Hydroxyacyl CoANADP oxidoreductase | 3-Oxohexanoyl-CoA + H+ + NADPH <-> (R)-Hydroxyhexanoyl-CoA + NADP+ | cytosol | 1.1.1.36 | k141_284_56 | -
RECOAH2: 3 hydroxyacyl Coa dehydratase   3R  3 hydroxyhexanoyl CoA | (R)-Hydroxyhexanoyl-CoA <-> H2O + Trans-Hex-2-enoyl-CoA | cytosol | - | k141_170_38 | -
RHACOAE60: R hydroxy acyl CoA thioesterase  C60 | (R)-Hydroxyhexanoyl-CoA + H2O -> 3 hydroxyhexanoic acid + CoA + H+ | cytosol | - | - | -
ACSPHAC60: R 3 Hydroxyacid Acyl CoA Synthetase  C60 | 3 hydroxyhexanoic acid + ATP + CoA -> (R)-Hydroxyhexanoyl-CoA + AMP + Diphosphate | cytosol | - | k141_280_20 | -
RHACOAR70: 3R  3 Hydroxyacyl CoANADP oxidoreductase | 3 oxoheptanoyl CoA + H+ + NADPH <-> 3 Hydroxyheptanoyl CoA + NADP+ | cytosol | - | k141_284_56 | -
RECOAH9: 3 hydroxyacyl Coa dehydratase   3R  3 hydroxyheptanoyl CoA | 3 Hydroxyheptanoyl CoA <-> H2O + Hep 2 enoyl CoA | cytosol | - | k141_170_38 | -
RHACOAE70: R hydroxy acyl CoA thioesterase  C70 | 3 Hydroxyheptanoyl CoA + H2O -> 3 hydroxyheptanoic acid + CoA + H+ | cytosol | - | - | -
ACSPHAC70: R 3 Hydroxyacid Acyl CoA Synthetase  C70 | 3 hydroxyheptanoic acid + ATP + CoA -> 3 Hydroxyheptanoyl CoA + AMP + Diphosphate | cytosol | - | k141_280_20 | -
RHACOAR90: 3R  3 Hydroxyacyl CoANADP oxidoreductase | 3 Oxononanoyl CoA + H+ + NADPH <-> 3 Hydroxynonanoyl CoA + NADP+ | cytosol | - | k141_284_56 | -
RECOAH10: 3 hydroxyacyl Coa dehydratase   3R  3 hydroxynonanoyl CoA | 3 Hydroxynonanoyl CoA <-> H2O + Nona 2 enoyl CoA | cytosol | - | k141_170_38 | -
RHACOAE90: R hydroxy acyl CoA thioesterase  C90 | 3 Hydroxynonanoyl CoA + H2O -> 3 hydroxynonanoic acid + CoA + H+ | cytosol | - | - | -
ACSPHAC90: R 3 Hydroxyacid Acyl CoA Synthetase  C90 | 3 hydroxynonanoic acid + ATP + CoA -> 3 Hydroxynonanoyl CoA + AMP + Diphosphate | cytosol | - | k141_280_20 | -
RHACOARP100: R  Hydroxyacyl CoANADP oxidoreductase | 3 Oxophenyldecanoyl CoA + H+ + NADPH <-> 3 Hydroxyphenyldecanoyl CoA + NADP+ | cytosol | - | k141_284_56 | -
RECOAH11: 3 hydroxyacyl Coa dehydratase   3R  3 hydroxyphenyldecanoyl CoA | 3 Hydroxyphenyldecanoyl CoA <-> H2O + Phenyl deca 2 enoyl CoA | cytosol | - | k141_170_38 | -
RHACOAEP100: R hydroxy phenyl acyl CoA thioesterase  Phenyl C100 | 3 Hydroxyphenyldecanoyl CoA + H2O -> 3 Hydroxy 10 phenyldecanoic acid + CoA + H+ | cytosol | - | - | -
ACSPHACP100: R 3 Hydroxyacid Acyl CoA Synthetase  Phenyl C100 | 3 Hydroxy 10 phenyldecanoic acid + ATP + CoA -> 3 Hydroxyphenyldecanoyl CoA + AMP + Diphosphate | cytosol | - | k141_280_20 | -
RHACOARP40: R  Hydroxyacyl CoANADP oxidoreductase | 3 Oxophenylbutanoyl CoA + H+ + NADPH <-> 3 Hydroxyphenylbutanoyl CoA + NADP+ | cytosol | - | k141_284_56 | -
RECOAH17: 3 hydroxyacyl Coa dehydratase   3R  3 hydroxyphenylbutanoyl CoA | 3 Hydroxyphenylbutanoyl CoA <-> H2O + 4 Phenyl but 2 enoyl CoA | cytosol | - | k141_170_38 | -
RHACOAEP40: R hydroxy phenyl acyl CoA thioesterase  Phenyl C40 | 3 Hydroxyphenylbutanoyl CoA + H2O -> 3 Hydroxyphenylbutanoic acid + CoA + H+ | cytosol | - | - | -
ACSPHACP40: R 3 Hydroxyacid Acyl CoA Synthetase  Phenyl C40 | 3 Hydroxyphenylbutanoic acid + ATP + CoA -> 3 Hydroxyphenylbutanoyl CoA + AMP + Diphosphate | cytosol | - | k141_280_20 | -
RHACOARP50: R  Hydroxyacyl CoANADP oxidoreductase | 3 Oxophenylpentanoyl CoA + H+ + NADPH <-> 3 Hydroxyphenylpentanoyl CoA + NADP+ | cytosol | - | k141_284_56 | -
RECOAH16: 3 hydroxyacyl Coa dehydratase   3R  3 hydroxyphenylpentanoyl CoA | 3 Hydroxyphenylpentanoyl CoA <-> H2O + Phenyl pent 2 enoyl CoA | cytosol | - | k141_170_38 | -
RHACOAEP50: R hydroxy phenyl acyl CoA thioesterase  Phenyl C50 | 3 Hydroxyphenylpentanoyl CoA + H2O -> 3 Hydroxy 5 phenylpentanoic acic + CoA + H+ | cytosol | - | - | -
ACSPHACP50: R 3 Hydroxyacid Acyl CoA Synthetase  Phenyl C50 | 3 Hydroxy 5 phenylpentanoic acic + ATP + CoA -> 3 Hydroxyphenylpentanoyl CoA + AMP + Diphosphate | cytosol | - | k141_280_20 | -
RHACOARP60: R  Hydroxyacyl CoANADP oxidoreductase | 3 Oxophenylhexanoyl CoA + H+ + NADPH <-> 3 Hydroxyphenylhexanoyl CoA + NADP+ | cytosol | - | k141_284_56 | -
RECOAH15: 3 hydroxyacyl Coa dehydratase   3R  3 hydroxyphenylhexanoyl CoA | 3 Hydroxyphenylhexanoyl CoA <-> H2O + Phenyl hexa 2 enoyl CoA | cytosol | - | k141_170_38 | -
RHACOAEP60: R hydroxy phenyl acyl CoA thioesterase  Phenyl C60 | 3 Hydroxyphenylhexanoyl CoA + H2O -> 3 Hydroxy 6 phenylhexanoic acid + CoA + H+ | cytosol | - | - | -
ACSPHACP60: R 3 Hydroxyacid Acyl CoA Synthetase  Phenyl C60 | 3 Hydroxy 6 phenylhexanoic acid + ATP + CoA -> 3 Hydroxyphenylhexanoyl CoA + AMP + Diphosphate | cytosol | - | k141_280_20 | -
RHACOARP70: R  Hydroxyacyl CoANADP oxidoreductase | 3 Oxophenylheptanoyl CoA + H+ + NADPH <-> 3 Hydroxyphenylheptanoyl CoA + NADP+ | cytosol | - | k141_284_56 | -
RECOAH14: 3 hydroxyacyl Coa dehydratase   3R  3 hydroxyphenylheptanoyl CoA | 3 Hydroxyphenylheptanoyl CoA <-> H2O + Phenyl hepta 2 enoyl CoA | cytosol | - | k141_170_38 | -
RHACOAEP70: R hydroxy phenyl acyl CoA thioesterase  Phenyl C70 | 3 Hydroxyphenylheptanoyl CoA + H2O -> 3 Hydroxy 7 phenylheptanoic acid + CoA + H+ | cytosol | - | - | -
ACSPHACP70: R 3 Hydroxyacid Acyl CoA Synthetase  Phenyl C70 | 3 Hydroxy 7 phenylheptanoic acid + ATP + CoA -> 3 Hydroxyphenylheptanoyl CoA + AMP + Diphosphate | cytosol | - | k141_280_20 | -
RHACOARP80: R  Hydroxyacyl CoANADP oxidoreductase | 3 Oxophenyloctanoyl CoA + H+ + NADPH <-> 3 Hydroxyphenyloctanoyl CoA + NADP+ | cytosol | - | k141_284_56 | -
RECOAH13: 3 hydroxyacyl Coa dehydratase   3R  3 hydroxyphenyloctanoyl CoA | 3 Hydroxyphenyloctanoyl CoA <-> H2O + Phenyl octa 2 enoyl CoA | cytosol | - | k141_170_38 | -
RHACOAEP80: R hydroxy phenyl acyl CoA thioesterase  Phenyl C80 | 3 Hydroxyphenyloctanoyl CoA + H2O -> 3 Hydroxy 8 phenyloctanoic acid + CoA + H+ | cytosol | - | - | -
ACSPHACP80: R 3 Hydroxyacid Acyl CoA Synthetase  Phenyl C80 | 3 Hydroxy 8 phenyloctanoic acid + ATP + CoA -> 3 Hydroxyphenyloctanoyl CoA + AMP + Diphosphate | cytosol | - | k141_280_20 | -
RHACOARP90: R  Hydroxyacyl CoANADP oxidoreductase | 3 Oxophenylnonanoyl CoA + H+ + NADPH <-> 3 Hydroxyphenylnonanoyl CoA + NADP+ | cytosol | - | k141_284_56 | -
RECOAH12: 3 hydroxyacyl Coa dehydratase   3R  3 hydroxyphenylnonanoyl CoA | 3 Hydroxyphenylnonanoyl CoA <-> H2O + Phenyl nona 2 enoyl CoA | cytosol | - | k141_170_38 | -
RHACOAEP90: R hydroxy phenyl acyl CoA thioesterase  Phenyl C90 | 3 Hydroxyphenylnonanoyl CoA + H2O -> 3 Hydroxy 9 phenylnonanoic acid + CoA + H+ | cytosol | - | - | -
ACSPHACP90: R 3 Hydroxyacid Acyl CoA Synthetase  Phenyl C90 | 3 Hydroxy 9 phenylnonanoic acid + ATP + CoA -> 3 Hydroxyphenylnonanoyl CoA + AMP + Diphosphate | cytosol | - | k141_280_20 | -
RHACOART60: R  Hydroxyacyl CoANADP oxidoreductase | 3 Oxo 6 acetylthiohexanoyl CoA + H+ + NADPH <-> 3 Hydroxy 6 acetylthiohexanoyl CoA + NADP+ | cytosol | - | k141_284_56 | -
RECOAH19: 3 hydroxyacyl Coa dehydratase   3R  3 hydroxy 6 acetylthiohexanoyl CoA | 3 Hydroxy 6 acetylthiohexanoyl CoA <-> 6 acetylthiohex 2 enoyl CoA + H2O | cytosol | - | k141_170_38 | -
RHACOAET60: R hydroxy acetylthio acyl CoA thioesterase  Acetylthio C60 | 3 Hydroxy 6 acetylthiohexanoyl CoA + H2O -> 3 Hydroxy 6acetylthiohexanoic acid + CoA + H+ | cytosol | - | - | -
ACSPHACT60: R 3 Hydroxyacid Acyl CoA Synthetase  Acetylthio C60 | 3 Hydroxy 6acetylthiohexanoic acid + ATP + CoA -> 3 Hydroxy 6 acetylthiohexanoyl CoA + AMP + Diphosphate | cytosol | - | k141_280_20 | -
ACSPHAC160: R 3 Hydroxyacid Acyl CoA Synthetase  C160 | 3 Hydroxyhexadecanoic acid + ATP + CoA -> 3 Hydroxyhexadecanoyl CoA + AMP + Diphosphate | cytosol | - | k141_280_20 | -
RECOAH7: 3 hydroxyacyl Coa dehydratase   3R  3 hydroxyhexadecanoyl CoA | 3 Hydroxyhexadecanoyl CoA <-> H2O + Trans-Hexadec-2-enoyl-CoA | cytosol | - | k141_170_38 | -
RHACOAE160: R hydroxy acyl CoA thioesterase  C160 | 3 Hydroxyhexadecanoyl CoA + H2O -> 3 Hydroxyhexadecanoic acid + CoA + H+ | cytosol | - | - | -
ACSPHAC50: R 3 Hydroxyacid Acyl CoA Synthetase  C50 | 3 Hydroxypentanoic acid + ATP + CoA -> 3 Hydroxpypentoyl CoA + AMP + Diphosphate | cytosol | - | k141_280_20 | -
RECOAH8: 3 hydroxyacyl Coa dehydratase   3R  3 hydroxypentanoyl CoA | 3 Hydroxpypentoyl CoA <-> H2O + Pent-2-enoyl-CoA | cytosol | - | k141_170_38 | -
RHACOAE50: R hydroxy acyl CoA thioesterase  C50 | 3 Hydroxpypentoyl CoA + H2O -> 3 Hydroxypentanoic acid + CoA + H+ | cytosol | - | - | -
ACSPHACT40: R 3 Hydroxyacid Acyl CoA Synthetase  Acetylthio C40 | 3 Hydroxy 4 acetylthiobutanoic acid + ATP + CoA -> 3 Hydroxy 4 acetylthiobutanyl CoA + AMP + Diphosphate | cytosol | - | k141_280_20 | -
RECOAH20: 3 hydroxyacyl Coa dehydratase   3R  3 hydroxy 4 acetylthiobutanoyl CoA | 3 Hydroxy 4 acetylthiobutanyl CoA <-> 4 acetylthiobut 2 enoyl CoA + H2O | cytosol | - | k141_170_38 | -
RHACOAET40: R hydroxy acetylthio acyl CoA thioesterase  Acetylthio C40 | 3 Hydroxy 4 acetylthiobutanyl CoA + H2O -> 3 Hydroxy 4 acetylthiobutanoic acid + CoA + H+ | cytosol | - | - | -